Biosynthesis of cofactors - Cutibacterium acnes KCOM 1861 (= ChDC B594) (part 2 of 2)
KEGG pathway cacn01240
Organism: Cutibacterium acnes KCOM 1861 (= ChDC B594) (Prokaryotes > Bacteria > Actinomycetota > Cutibacterium)
Genes are placed on KEGG's reference pathway by orthology. The organism may not use every step.

## Menaquinone biosynthesis, chorismate (+ polyprenyl-PP) => menaquinol (module M00116, partly present)
Step 3: 2-Succinyl-5-enolpyruvyl-6-hydroxy-3-cyclohexene-1-carboxylate => (1R,6R)-6-Hydroxy-2-succinylcyclohexa-2,4-diene-1-carboxylate. Reaction R08166. No gene is listed for this step.
Step 4: (1R,6R)-6-Hydroxy-2-succinylcyclohexa-2,4-diene-1-carboxylate => 2-Succinylbenzoate. 2-Succinylbenzoate + H2O <=> (1R,6R)-6-Hydroxy-2-succinylcyclohexa-2,4-diene-1-carboxylate (R04031, EC 4.2.1.113). Catalysed by o-succinylbenzoate synthase: RN83_04875.
Step 5: 2-Succinylbenzoate => 2-Succinylbenzoyl-CoA. ATP + 2-Succinylbenzoate + CoA <=> AMP + Diphosphate + 2-Succinylbenzoyl-CoA (R04030, EC 6.2.1.26). Catalysed by o-succinylbenzoate---CoA ligase: RN83_04890.
Step 6: 2-Succinylbenzoyl-CoA => 1,4-Dihydroxy-2-naphthoyl-CoA. 2-Succinylbenzoyl-CoA <=> 1,4-Dihydroxy-2-naphthoyl-CoA + H2O (R07263, EC 4.1.3.36). Catalysed by naphthoate synthase: RN83_04895.
Step 7: 1,4-Dihydroxy-2-naphthoyl-CoA => 1,4-Dihydroxy-2-naphthoate. Reaction R07262. No gene is listed for this step.
Step 8: 1,4-Dihydroxy-2-naphthoate + all-trans-Polyprenyl diphosphate => Demethylmenaquinol. all-trans-Polyprenyl diphosphate + 1,4-Dihydroxy-2-naphthoate <=> Demethylmenaquinol + Diphosphate + CO2 (R10757, EC 2.5.1.74). Catalysed by 1,4-dihydroxy-2-naphthoate polyprenyltransferase: RN83_10020.
Step 9: Demethylmenaquinol => Menaquinol. Demethylmenaquinol + S-Adenosyl-L-methionine <=> Menaquinol + S-Adenosyl-L-homocysteine (R09736, EC 2.1.1.163). Catalysed by demethylmenaquinone methyltransferase / 2-methoxy-6-polyprenyl-1,4-benzoquinol methylase: RN83_09995.

## Tetrahydrofolate biosynthesis, mediated by ribA and trpF, GTP => THF (module M00840, partly present)
Step 1: GTP => 2,5-Diamino-6-(5-phospho-D-ribosylamino)pyrimidin-4(3H)-one. Reaction R00425 (RN83_09075), as in step 1 of module M00125.
Step 2: 2,5-Diamino-6-(5-phospho-D-ribosylamino)pyrimidin-4(3H)-one => Dihydroneopterin phosphate. Reaction R11072. No gene is listed for this step.
Step 3: Dihydroneopterin phosphate => 7,8-Dihydroneopterin. Reaction R04621. No gene is listed for this step.
Step 4: 7,8-Dihydroneopterin => 6-(Hydroxymethyl)-7,8-dihydropterin. 7,8-Dihydroneopterin <=> Glycolaldehyde + 6-(Hydroxymethyl)-7,8-dihydropterin (R03504, EC 4.1.2.25). Catalysed by 7,8-dihydroneopterin aldolase/epimerase/oxygenase: RN83_01835.
Step 5: 6-(Hydroxymethyl)-7,8-dihydropterin => 6-Hydroxymethyl-7,8-dihydropterin diphosphate. ATP + 6-(Hydroxymethyl)-7,8-dihydropterin <=> AMP + 6-Hydroxymethyl-7,8-dihydropterin diphosphate (R03503, EC 2.7.6.3). Catalysed by 2-amino-4-hydroxy-6-hydroxymethyldihydropteridine diphosphokinase: RN83_01840.
Step 6: From the product of step 4: 6-(Hydroxymethyl)-7,8-dihydropterin => Dihydropteroate. 6-(Hydroxymethyl)-7,8-dihydropterin + 4-Aminobenzoate <=> Dihydropteroate + H2O (R03066, EC 2.5.1.15). Catalysed by dihydropteroate synthase: RN83_01830.
Step 7: From the product of step 5: 6-Hydroxymethyl-7,8-dihydropterin diphosphate => Dihydropteroate. 6-Hydroxymethyl-7,8-dihydropterin diphosphate + 4-Aminobenzoate <=> Diphosphate + Dihydropteroate (R03067, EC 2.5.1.15). Catalysed by dihydropteroate synthase: RN83_01830.
Step 8: Dihydropteroate => Dihydrofolate. ATP + Dihydropteroate + L-Glutamate <=> ADP + Orthophosphate + Dihydrofolate (R02237, EC 6.3.2.12, 6.3.2.17). Catalysed by dihydrofolate synthase / folylpolyglutamate synthase: RN83_04645.
Step 9: Dihydrofolate <=> Tetrahydrofolate. Tetrahydrofolate + NAD+ <=> Dihydrofolate + NADH + H+ (R00936, EC 1.5.1.3). Catalysed by dihydrofolate reductase: RN83_08685. Alternatively: Tetrahydrofolate + NADP+ <=> Dihydrofolate + NADPH + H+ (R00939, EC 1.5.1.3). Catalysed by dihydrofolate reductase: RN83_08685.

## Cobalamin biosynthesis, cobyrinate a,c-diamide => cobalamin (module M00122, partly present)
Step 1: Cob(II)yrinate a,c diamide => Adenosyl cobyrinate a,c diamide. 2 ATP + 2 Cob(II)yrinate a,c diamide + [Reduced NADPH---hemoprotein reductase] <=> 2 Triphosphate + 2 Adenosyl cobyrinate a,c diamide + [Oxidized NADPH---hemoprotein reductase] (R12184, EC 2.5.1.17). Catalysed by cob(I)alamin adenosyltransferase: RN83_06565; cob(I)alamin adenosyltransferase: RN83_02665.
Step 2: Adenosyl cobyrinate a,c diamide => Adenosyl cobyrinate hexaamide. Adenosyl cobyrinate a,c diamide + 4 L-Glutamine + 4 ATP + 4 H2O <=> Adenosyl cobyrinate hexaamide + 4 L-Glutamate + 4 Orthophosphate + 4 ADP (R05225, EC 6.3.5.10). Catalysed by adenosylcobyric acid synthase: RN83_02575.
Step 3: Adenosyl cobyrinate hexaamide => Adenosyl cobinamide. ATP + Adenosyl cobyrinate hexaamide + (R)-1-Aminopropan-2-ol <=> ADP + Orthophosphate + Adenosyl cobinamide (R07302, EC 6.3.1.10). Catalysed by adenosylcobinamide-phosphate synthase: RN83_02570.
Step 4: Adenosyl cobinamide => Adenosyl cobinamide phosphate. Reaction R05221 or R06558. No gene is listed for this step.
* Alternative to steps 3-4: Adenosyl cobyrinate hexaamide => Adenosyl cobinamide phosphate. Adenosyl cobyrinate hexaamide + D-1-Aminopropan-2-ol O-phosphate + ATP <=> Adenosyl cobinamide phosphate + ADP + Orthophosphate (R06529, EC 6.3.1.10). Catalysed by adenosylcobinamide-phosphate synthase: RN83_02570.
Step 5: Adenosyl cobinamide phosphate => Adenosine-GDP-cobinamide. Reaction R05222. No gene is listed for this step.
Step 6: New starting compound: Dimethylbenzimidazole => N1-(5-Phospho-alpha-D-ribosyl)-5,6-dimethylbenzimidazole. Nicotinate D-ribonucleotide + Dimethylbenzimidazole <=> Nicotinate + N1-(5-Phospho-alpha-D-ribosyl)-5,6-dimethylbenzimidazole + H+ (R04148, EC 2.4.2.21). Catalysed by nicotinate-nucleotide--dimethylbenzimidazole phosphoribosyltransferase: RN83_02685, RN83_05120.
Step 7: N1-(5-Phospho-alpha-D-ribosyl)-5,6-dimethylbenzimidazole => alpha-Ribazole. Reaction R04594. No gene is listed for this step.
Step 8: Adenosine-GDP-cobinamide + alpha-Ribazole => Cobamide coenzyme. Cobamide coenzyme + GMP <=> Adenosine-GDP-cobinamide + alpha-Ribazole (R05223, EC 2.7.8.26). Catalysed by adenosylcobinamide-GDP ribazoletransferase: RN83_02690.

## Thiamine biosynthesis, prokaryotes, AIR (+ DXP/glycine) => TMP/TPP (module M00895, partly present)
Step 1: Sulfur-carrier protein => Adenylyl-[sulfur-carrier protein]. Reaction R07459. No gene is listed for this step.
Step 2: Adenylyl-[sulfur-carrier protein] => Thiocarboxy-[sulfur-carrier protein]. Reaction R07461. No gene is listed for this step.
Step 3: New starting compound: Glycine => Iminoglycine. Glycine + Oxygen <=> Iminoglycine + Hydrogen peroxide (R07463, EC 1.4.3.19). Catalysed by glycine oxidase: RN83_03125.
Step 4: 1-Deoxy-D-xylulose 5-phosphate + Iminoglycine + Thiocarboxy-[sulfur-carrier protein] => 2-[(2R,5Z)-2-Carboxy-4-methylthiazol-5(2H)-ylidene]ethyl phosphate. 1-Deoxy-D-xylulose 5-phosphate + Iminoglycine + Thiocarboxy-[sulfur-carrier protein] <=> 2-[(2R,5Z)-2-Carboxy-4-methylthiazol-5(2H)-ylidene]ethyl phosphate + Sulfur-carrier protein + 2 H2O (R10247, EC 2.8.1.10). Catalysed by thiazole synthase: RN83_03115.
Step 5: 2-[(2R,5Z)-2-Carboxy-4-methylthiazol-5(2H)-ylidene]ethyl phosphate => 2-(2-Carboxy-4-methylthiazol-5-yl)ethyl phosphate. Reaction R09977. No gene is listed for this step.
Step 6: New starting compound: Aminoimidazole ribotide => 4-Amino-2-methyl-5-(phosphooxymethyl)pyrimidine. Reaction R03472. No gene is listed for this step.
Step 7: 4-Amino-2-methyl-5-(phosphooxymethyl)pyrimidine => 4-Amino-5-hydroxymethyl-2-methylpyrimidine diphosphate. ATP + 4-Amino-2-methyl-5-(phosphooxymethyl)pyrimidine <=> ADP + 4-Amino-5-hydroxymethyl-2-methylpyrimidine diphosphate (R04509, EC 2.7.4.7). Catalysed by hydroxymethylpyrimidine/phosphomethylpyrimidine kinase: RN83_00985.
Step 8: 4-Amino-5-hydroxymethyl-2-methylpyrimidine diphosphate + 2-(2-Carboxy-4-methylthiazol-5-yl)ethyl phosphate => Thiamin monophosphate. 4-Amino-5-hydroxymethyl-2-methylpyrimidine diphosphate + 2-(2-Carboxy-4-methylthiazol-5-yl)ethyl phosphate <=> Thiamin monophosphate + Diphosphate + CO2 (R10712, EC 2.5.1.3). Catalysed by thiamine-phosphate pyrophosphorylase: RN83_00995, RN83_04800.
Step 9: Thiamin monophosphate => Thiamin diphosphate. ATP + Thiamin monophosphate <=> ADP + Thiamin diphosphate (R00617, EC 2.7.4.16). Catalysed by thiamine-monophosphate kinase: RN83_07220.

## Molybdenum cofactor biosynthesis, GTP => molybdenum cofactor (module M00880, partly present)
Step 1: GTP => (8S)-3',8-Cyclo-7,8-dihydroguanosine 5'-triphosphate. GTP + S-Adenosyl-L-methionine + Reduced acceptor <=> (8S)-3',8-Cyclo-7,8-dihydroguanosine 5'-triphosphate + 5'-Deoxyadenosine + L-Methionine + Acceptor (R09394, EC 4.1.99.22). Catalysed by GTP 3',8-cyclase: RN83_03030.
Step 2: (8S)-3',8-Cyclo-7,8-dihydroguanosine 5'-triphosphate => Precursor Z. (8S)-3',8-Cyclo-7,8-dihydroguanosine 5'-triphosphate + H2O <=> Precursor Z + Diphosphate (R11372, EC 4.6.1.17). Catalysed by cyclic pyranopterin monophosphate synthase: RN83_03010.
Step 3: Precursor Z => Molybdopterin. Precursor Z + 2 Thiocarboxy-[sulfur-carrier protein] <=> Molybdopterin + 2 Sulfur-carrier protein (R09395, EC 2.8.1.12). Catalysed by molybdopterin synthase catalytic subunit: RN83_03020.
Step 4: Molybdopterin => Adenylated molybdopterin. Reaction R09726. No gene is listed for this step.
Step 5: Adenylated molybdopterin => Molybdoenzyme molybdenum cofactor. Adenylated molybdopterin + Molybdate <=> Molybdoenzyme molybdenum cofactor + AMP + H2O (R09735, EC 2.10.1.1). Catalysed by molybdopterin molybdotransferase: RN83_02980, RN83_03015.

## Further reactions
* Malonyl-[acp] methyl ester => 3-Ketoglutaryl-[acp] methyl ester. Malonyl-[acp] methyl ester + Malonyl-[acyl-carrier protein] <=> 3-Ketoglutaryl-[acp] methyl ester + CO2 + Acyl-carrier protein (R10115, EC 2.3.1.179). Catalysed by 3-oxoacyl-[acyl-carrier-protein] synthase II: RN83_05265.
* 3-Ketoglutaryl-[acp] methyl ester => 3-Hydroxyglutaryl-[acp] methyl ester. 3-Ketoglutaryl-[acp] methyl ester + NADPH + H+ <=> 3-Hydroxyglutaryl-[acp] methyl ester + NADP+ (R10116, EC 1.1.1.100). Catalysed by 3-oxoacyl-[acyl-carrier protein] reductase: RN83_09375.
* Glutaryl-[acp] methyl ester => 3-Ketopimeloyl-[acp] methyl ester. Glutaryl-[acp] methyl ester + Malonyl-[acyl-carrier protein] <=> 3-Ketopimeloyl-[acp] methyl ester + CO2 + Acyl-carrier protein (R10119, EC 2.3.1.179). Catalysed by 3-oxoacyl-[acyl-carrier-protein] synthase II: RN83_05265.
* 3-Ketopimeloyl-[acp] methyl ester => 3-Hydroxypimeloyl-[acp] methyl ester. 3-Ketopimeloyl-[acp] methyl ester + NADPH + H+ <=> 3-Hydroxypimeloyl-[acp] methyl ester + NADP+ (R10120, EC 1.1.1.100). Catalysed by 3-oxoacyl-[acyl-carrier protein] reductase: RN83_09375.
* 2-Methoxy-6-all-trans-polyprenyl-1,4-benzoquinol => 5-Methoxy-2-methyl-3-(all-trans-polyprenyl)benzene-1,4-diol. S-Adenosyl-L-methionine + 2-Methoxy-6-all-trans-polyprenyl-1,4-benzoquinol <=> S-Adenosyl-L-homocysteine + 5-Methoxy-2-methyl-3-(all-trans-polyprenyl)benzene-1,4-diol (R09737, EC 2.1.1.201). Catalysed by demethylmenaquinone methyltransferase / 2-methoxy-6-polyprenyl-1,4-benzoquinol methylase: RN83_09995.
* Nicotinate D-ribonucleotide => Deamino-NAD+. ATP + Nicotinate D-ribonucleotide <=> Diphosphate + Deamino-NAD+ (R03005, EC 2.7.7.18). Catalysed by nicotinate-nucleotide adenylyltransferase: RN83_04720.
* Deamino-NAD+ => NAD+. ATP + Deamino-NAD+ + L-Glutamine + H2O <=> AMP + Diphosphate + NAD+ + L-Glutamate (R00257, EC 6.3.5.1). Catalysed by NAD+ synthase (glutamine-hydrolysing): nadE (RN83_11630).
* D-Fructose 6-phosphate => D-Mannose 6-phosphate. D-Mannose 6-phosphate <=> D-Fructose 6-phosphate (R00772, EC 5.3.1.8). Catalysed by mannose-6-phosphate isomerase: RN83_00450, RN83_02745.
* D-Glucose 1-phosphate => UDP-glucose. UTP + D-Glucose 1-phosphate <=> Diphosphate + UDP-glucose (R00289, EC 2.7.7.9). Catalysed by UTP--glucose-1-phosphate uridylyltransferase: RN83_02950.
* UDP-glucose => UDP-glucuronate. UDP-glucose + H2O + 2 NAD+ <=> UDP-glucuronate + 2 NADH + 2 H+ (R00286, EC 1.1.1.22). Catalysed by UDPglucose 6-dehydrogenase: RN83_03530.
* beta-D-Glucuronoside => D-Glucuronate. H2O + beta-D-Glucuronoside <=> D-Glucuronate + Alcohol (R01478, EC 3.2.1.31). Catalysed by beta-glucuronidase: RN83_00310.
* 2-Oxo-3-hydroxy-4-phosphobutanoate <=> O-Phospho-4-hydroxy-L-threonine. O-Phospho-4-hydroxy-L-threonine + 2-Oxoglutarate <=> 2-Oxo-3-hydroxy-4-phosphobutanoate + L-Glutamate (R05085, EC 2.6.1.52). Catalysed by phosphoserine aminotransferase: RN83_02915.
* 2-Dehydropantoate => (R)-Pantoate. (R)-Pantoate + NADP+ <=> 2-Dehydropantoate + NADPH + H+ (R02472, EC 1.1.1.169). Catalysed by 2-dehydropantoate 2-reductase: RN83_05285.
* Pimelate => Pimeloyl-CoA. ATP + Pimelate + CoA <=> AMP + Diphosphate + Pimeloyl-CoA (R03209, EC 6.2.1.14). Catalysed by 6-carboxyhexanoate--CoA ligase: RN83_09625.
* L-Valine <=> 3-Methyl-2-oxobutanoic acid. L-Valine + 2-Oxoglutarate <=> 3-Methyl-2-oxobutanoic acid + L-Glutamate (R01214, EC 2.6.1.42). Catalysed by branched-chain amino acid aminotransferase: RN83_07285.
* 8-Amino-7-(carboxyamino)nonanoate => Dethiobiotin. 8-Amino-7-(carboxyamino)nonanoate + ATP <=> Dethiobiotin + ADP + Orthophosphate (R12934, EC 6.3.3.3). Catalysed by dethiobiotin synthetase: RN83_05205.
* Fe-coproporphyrin III => Heme. Fe-coproporphyrin III + 2 S-Adenosyl-L-methionine <=> Heme + 2 CO2 + 2 5'-Deoxyadenosine + 2 L-Methionine (R12002, EC 1.3.98.6). Catalysed by AdoMet-dependent heme synthase: RN83_10690.
* D-Ribose 5-phosphate + D-Glyceraldehyde 3-phosphate + L-Glutamine => Pyridoxal phosphate. D-Ribose 5-phosphate + D-Glyceraldehyde 3-phosphate + L-Glutamine <=> Pyridoxal phosphate + L-Glutamate + 3 H2O + Orthophosphate (R10089, EC 4.3.3.6). Catalysed by pyridoxal 5'-phosphate synthase pdxS subunit: RN83_05190; pyridoxal 5'-phosphate synthase pdxT subunit: RN83_05195.
* Chorismate => 4-Amino-4-deoxychorismate. Chorismate + L-Glutamine <=> 4-Amino-4-deoxychorismate + L-Glutamate (R01716, EC 2.6.1.85). Catalysed by para-aminobenzoate synthetase: RN83_10180.
* 4-Amino-4-deoxychorismate => 4-Aminobenzoate. 4-Amino-4-deoxychorismate <=> 4-Aminobenzoate + Pyruvate (R05553, EC 4.1.3.38). Catalysed by 4-amino-4-deoxychorismate lyase: RN83_11605.
* Heme => Heme O. Heme + H2O + trans,trans-Farnesyl diphosphate <=> Heme O + Diphosphate (R07411, EC 2.5.1.141). Catalysed by heme o synthase: RN83_08265.
* Heme O => Heme A. Heme O + H2O + 2 Acceptor <=> Heme A + 2 Reduced acceptor (R07412, EC 1.17.99.9). Catalysed by heme a synthase: RN83_03765, RN83_08255.
* GTP => 7,8-Dihydroneopterin 3'-triphosphate. GTP + H2O <=> 7,8-Dihydroneopterin 3'-triphosphate + Formate (R00424, EC 3.5.4.16). Catalysed by GTP cyclohydrolase IA: RN83_01790.
* 4-Methyl-5-(2-phosphooxyethyl)thiazole + 4-Amino-5-hydroxymethyl-2-methylpyrimidine diphosphate => Thiamin monophosphate. 4-Amino-5-hydroxymethyl-2-methylpyrimidine diphosphate + 4-Methyl-5-(2-phosphooxyethyl)thiazole <=> Diphosphate + Thiamin monophosphate (R03223, EC 2.5.1.3). Catalysed by thiamine-phosphate pyrophosphorylase: RN83_00995, RN83_04800.
* NAD+ => NADP+. ATP + NAD+ <=> ADP + NADP+ (R00104, EC 2.7.1.23). Catalysed by NAD+ kinase: RN83_07405.
* Dihydrofolate <=> Folate. Dihydrofolate + NAD+ <=> Folate + NADH + H+ (R02235, EC 1.5.1.3). Catalysed by dihydrofolate reductase: RN83_08685.
* Folate => Tetrahydrofolate. Tetrahydrofolate + 2 NAD+ <=> Folate + 2 NADH + 2 H+ (R00937, EC 1.5.1.3). Catalysed by dihydrofolate reductase: RN83_08685.
* Tetrahydrofolate <=> THF-L-glutamate. ATP + Tetrahydrofolate + L-Glutamate <=> ADP + Orthophosphate + THF-L-glutamate (R00942, EC 6.3.2.17). Catalysed by dihydrofolate synthase / folylpolyglutamate synthase: RN83_04645.
* Folate => Tetrahydrofolate. Tetrahydrofolate + 2 NADP+ <=> Folate + 2 NADPH + 2 H+ (R00940, EC 1.5.1.3). Catalysed by dihydrofolate reductase: RN83_08685.
* Dihydrofolate <=> Folate. Dihydrofolate + NADP+ <=> Folate + NADPH + H+ (R02236, EC 1.5.1.3). Catalysed by dihydrofolate reductase: RN83_08685.
* Thiamine => 5-(2-Hydroxyethyl)-4-methylthiazole + 4-Amino-5-hydroxymethyl-2-methylpyrimidine. Thiamine + H2O <=> 4-Amino-5-hydroxymethyl-2-methylpyrimidine + 5-(2-Hydroxyethyl)-4-methylthiazole + H+ (R02133, EC 3.5.99.2). Catalysed by thiaminase (transcriptional activator TenA): RN83_08000.
* 4-Amino-5-hydroxymethyl-2-methylpyrimidine => 4-Amino-2-methyl-5-(phosphooxymethyl)pyrimidine. ATP + 4-Amino-5-hydroxymethyl-2-methylpyrimidine <=> ADP + 4-Amino-2-methyl-5-(phosphooxymethyl)pyrimidine (R03471, EC 2.7.1.49). Catalysed by hydroxymethylpyrimidine/phosphomethylpyrimidine kinase: RN83_00985.
* 5-(2-Hydroxyethyl)-4-methylthiazole => 4-Methyl-5-(2-phosphooxyethyl)thiazole. ATP + 5-(2-Hydroxyethyl)-4-methylthiazole <=> ADP + 4-Methyl-5-(2-phosphooxyethyl)thiazole (R04448, EC 2.7.1.50). Catalysed by hydroxyethylthiazole kinase: RN83_04795.
* Enzyme N6-(dihydrolipoyl)lysine <=> Enzyme N6-(lipoyl)lysine. Enzyme N6-(dihydrolipoyl)lysine + NAD+ <=> Enzyme N6-(lipoyl)lysine + NADH + H+ (R07618, EC 1.8.1.4). Catalysed by dihydrolipoyl dehydrogenase: RN83_06520.
* Pyridoxal <=> Pyridoxal phosphate. ATP + Pyridoxal <=> ADP + Pyridoxal phosphate (R00174, EC 2.7.1.35). Catalysed by pyridoxine kinase: RN83_08895.
* L-Methionine => S-Adenosyl-L-methionine. Orthophosphate + Diphosphate + S-Adenosyl-L-methionine <=> ATP + L-Methionine + H2O (R00177, EC 2.5.1.6). Catalysed by S-adenosylmethionine synthetase: RN83_06340.
* Nicotinamide => Nicotinate. Nicotinamide + H2O <=> Nicotinate + Ammonia (R01268, EC 3.5.1.19). Catalysed by nicotinamidase/pyrazinamidase: RN83_05330.
* Nicotinate => Nicotinate D-ribonucleotide. Nicotinate D-ribonucleotide + Diphosphate + ADP + Orthophosphate <=> Nicotinate + 5-Phospho-alpha-D-ribose 1-diphosphate + ATP + H2O + H+ (R01724, EC 6.3.4.21). Catalysed by nicotinate phosphoribosyltransferase: RN83_08735.
* Cob(I)alamin => Cobamide coenzyme. ATP + Cob(I)alamin <=> Triphosphate + Cobamide coenzyme (R01492, EC 2.5.1.17). Catalysed by cob(I)alamin adenosyltransferase: RN83_06565; cob(I)alamin adenosyltransferase: RN83_02665.
* Pyridoxine <=> Pyridoxine phosphate. ATP + Pyridoxine <=> ADP + Pyridoxine phosphate (R01909, EC 2.7.1.35). Catalysed by pyridoxine kinase: RN83_08895.
* L-Cysteine => [Enzyme]-S-sulfanylcysteine. [Enzyme]-cysteine + L-Cysteine <=> [Enzyme]-S-sulfanylcysteine + L-Alanine (R07460, EC 2.8.1.7). Catalysed by cysteine desulfurase: RN83_05950.
* 7,8-Dihydrobiopterin => Tetrahydrobiopterin. Tetrahydrobiopterin + NADP+ <=> 7,8-Dihydrobiopterin + NADPH + H+ (R11765, EC 1.5.1.3). Catalysed by dihydrofolate reductase: RN83_08685.
* THF-polyglutamate <=> THF-polyglutamate. ATP + THF-polyglutamate(n) + L-Glutamate <=> ADP + Orthophosphate + THF-polyglutamate(n+1) (R04241, EC 6.3.2.17). Catalysed by dihydrofolate synthase / folylpolyglutamate synthase: RN83_04645.

## Modules complete in this genome
* Adenine ribonucleotide biosynthesis, IMP => ADP,ATP (M00049)
* Pyrimidine ribonucleotide biosynthesis, UMP => UDP/UTP,CDP/CTP (M00052)
* C1-unit interconversion, prokaryotes (M00140)
* Coenzyme A biosynthesis, pantothenate => CoA (M00120)
* Biotin biosynthesis, pimeloyl-ACP/CoA => biotin (M00123)
* Biotin biosynthesis, BioW pathway, pimelate => pimeloyl-CoA => biotin (M00577)
* Lipoic acid biosynthesis, plants and bacteria, octanoyl-ACP => dihydrolipoyl-E2/H (M00881)
* Pyridoxal phosphate biosynthesis, R5P + glyceraldehyde-3P + glutamine => pyridoxal-P (M00916)
